Glycerolipid metabolism in Cryptobacterium curtum DSM 15641
Subsystem of 469378.5 (emmamglass/ProbioticsAndWomensHealth), a genome-scale metabolic model of Cryptobacterium curtum DSM 15641. It holds 6 reactions and 7 genes.
The model file names no subsystems; reactions are grouped by the subsystem or pathway that their identifiers have in BiGG, VMH, KEGG or MetaCyc, so a group may be only a fragment of its pathway.
Identifiers like gfe:Gferi_13365 are KEGG genes, often of other species, which seem to stand in for this genome's matching genes.

1. ATP:1,2-diacylglycerol 3-phosphotransferase, EC 2.7.1.107
   1,2-Diacyl-sn-glycerol + ATP ⇌ 1,2-diacyl-sn-glycerol 3-phosphate + ADP + H+  (cytosol)
   Genes: gfe:Gferi_13365 or ddt:AAY81_06460

2. UDPglucose:1,2-diacylglycerol 3-D-glucosyltransferase, EC 2.4.1.157, 2.4.1.336
   UDP-glucose + 1,2-Diacyl-sn-glycerol ⇌ Glcbeta1->3acyl2Gro + UDP  (cytosol)
   Genes: dsl:Dacsa_1552 or ccu:Ccur_09980

3. Diglucosyl diacylglycerol synthase, EC 2.4.1.-, 2.4.1.315
   UDP-glucose + Glcbeta1->3acyl2Gro ⇌ Diglucosyl-diacylglycerol + UDP  (cytosol)
   Genes: ccu:Ccur_09980

4. D-Glyceraldehyde:Nad+ Oxidoreductase, EC 1.2.1.3
   H2O + NAD + D-Glyceraldehyde → NADH + 2 H+ + Glycerate  (cytosol)
   Genes: ccu:Ccur_13620

5. Monoacylglycerol Acylhydrolase, EC 3.1.1.23, 3.1.1.79
   Glyceride + H2O ⇌ Carboxylic acid + H+ + Glycerol  (cytosol)
   Genes: nno:NONO_c21720

6. ATP:glycerol 3-phosphotransferase, EC 2.7.1.30
   Glycerol + ATP ⇌ ADP + H+ + Glycerol-3-phosphate  (cytosol)
   Genes: ccu:Ccur_12160